Streptomycin biosynthesis in Escherichia coli O104:H4 str. 2011C-3493
Subsystem of KBase model GCF_000299455.1, a genome-scale metabolic model of Escherichia coli O104:H4 str. 2011C-3493. It holds 6 reactions and 5 genes.
The model file names no subsystems; reactions are grouped by the subsystem or pathway that their identifiers have in BiGG, VMH, KEGG or MetaCyc, so a group may be only a fragment of its pathway.

reaction | equation | compartment | EC | gene rule | PMID
rxn01675_c0: dTTP:alpha-D-glucose-1-phosphate thymidylyltransferase | Glucose-1-phosphate + TTP <=> PPi + dTDPglucose | cytosol | 2.7.7.24 | O3K_19680 and O3K_24920 | -
rxn01997_c0: dTDPglucose 4,6-hydro-lyase | dTDPglucose => H2O + dTDP-4-oxo-6-deoxy-D-glucose | cytosol | 4.2.1.46 | O3K_24925 | -
rxn02000_c0: dTDP-4-dehydro-6-deoxy-D-glucose 3,5-epimerase | dTDP-4-oxo-6-deoxy-D-glucose => dTDP-4-oxo-L-rhamnose | cytosol | 5.1.3.13 | - | -
rxn02003_c0: dTDP-6-deoxy-L-mannose:NADP+ 4-oxidoreductase | NADPH + H+ + dTDP-4-oxo-L-rhamnose => NADP + dTDP-rhamnose | cytosol | 1.1.1.133 | - | -
rxn00883_c0: 1D-myo-Inositol 3-phosphate phosphohydrolase | H2O + Inositol 3-phosphate => Phosphate + L-Inositol | cytosol | 3.1.3.25 | O3K_06750 | -
rxn00216_c0: ATP:D-glucose 6-phosphotransferase | ATP + D-Glucose <=> ADP + H+ + D-glucose-6-phosphate | cytosol | 2.7.1.1, 2.7.1.2 | O3K_07430 | -

Genes: O3K_24925, O3K_19680, O3K_24920, O3K_06750, O3K_07430